One subsystem of AGORA2 Escherichia coli PA35, a genome-scale metabolic model of Escherichia coli PA35, version 2.01: 14 reactions and 15 genes.

reaction | equation | compartment | EC | gene rule | PMID
5aizc decarboxylase | 5-amino-1-(5-phospho-D-ribosyl)imidazole-4-carboxylate + H+ -> 5-amino-1-(5-phospho-D-ribosyl)imidazole + CO2 | cytosol | 4.1.1.21 | (BC24_RS19805 and BC24_RS19810) or BC24_RS19810 or BC24_RS19805 | -
Adenosine Deaminase | Adenosine + H2O + H+ -> Inosine + Ammonium | cytosol | 3.5.4.4 | BC24_RS13475 | -
Purine-Nucleoside Phosphorylase (Inosine) | Inosine + phosphate <-> Hypoxanthine + alpha-D-Ribose 1-phosphate | cytosol | 2.4.2.1, 2.4.2.15 | BC24_RS22630 | -
Purine-Nucleoside Phosphorylase (Deoxyinosine) | Deoxyinosine + phosphate <-> 2-Deoxy-D-ribose 1-phosphate + Hypoxanthine | cytosol | 2.4.2.1, 2.4.2.4 | BC24_RS22630 | -
Purine-Nucleoside Phosphorylase (Deoxyadenosine) | 2-deoxyadenosine + phosphate <-> 2-Deoxy-D-ribose 1-phosphate + Adenine | cytosol | 2.4.2.1 | BC24_RS22630 | -
Purine-Nucleoside Phosphorylase (Deoxyguanosine) | Deoxyguanosine + phosphate <-> 2-Deoxy-D-ribose 1-phosphate + Guanine | cytosol | 2.4.2.1, 2.4.2.4 | BC24_RS22630 | -
Guanine Deaminase | Guanine + H2O + H+ -> Ammonium + Xanthine | cytosol | 3.5.4.3 | BC24_RS06800 | -
Xanthine phosphoribosyltransferase, reversible | Diphosphate + Xanthosine 5-phosphate <-> 5-Phospho-alpha-D-ribose 1-diphosphate + Xanthine | cytosol | 2.4.2.22, 2.4.2.8 | BC24_RS21950 or BC24_RS21265 | -
Xanthine:NAD+ Oxidoreductase | H2O + NAD+ + Xanthine -> H+ + NADH + Urate | cytosol | 1.17.1.4 | BC24_RS21045 or (BC24_RS06880 and BC24_RS06870 and BC24_RS06875) | -
Purine-Nucleoside Phosphorylase (Guanosine) | Guanosine + phosphate <-> Guanine + alpha-D-Ribose 1-phosphate | cytosol | 2.4.2.1, 2.4.2.15 | BC24_RS22630 | -
adenosine hydrolase | Adenosine + H2O -> Adenine + D-ribose | cytosol | 3.2.2.8 | BC24_RS10450 or BC24_RS22415 | -
5-Nucleotidase (IMP) | H2O + IMP -> Inosine + phosphate | cytosol | 3.1.3.5, 3.1.3.99 | BC24_RS20035 | -
ureidoglycolate dehydrogenase | NAD+ + (-)-Ureidoglycolate -> H+ + NADH + Oxalureate | cytosol | 1.1.1.154 | BC24_RS19835 | -
(S)-urdglyc[c]:nad[c]P+ oxidoreductase | NADP+ + (-)-Ureidoglycolate <-> H+ + NADPH + Oxalureate | cytosol | 1.1.1.154 | BC24_RS19835 | -

Genes: BC24_RS19805, BC24_RS19810, BC24_RS13475, BC24_RS10450, BC24_RS22415, BC24_RS06800, BC24_RS20035, BC24_RS22630, BC24_RS19835, BC24_RS21950, BC24_RS21265, BC24_RS21045, BC24_RS06880, BC24_RS06870, BC24_RS06875

Subsystem: Purine catabolism